Ribosome - Pseudoalteromonas sp. A25
KEGG pathway psaz03010
Organism: Pseudoalteromonas sp. A25 (Prokaryotes > Bacteria > other Gammaproteobacteria > Pseudoalteromonas)
Genes are placed on KEGG's reference pathway by orthology. The organism may not use every step.
Class: Genetic Information Processing > Translation

## Genes
- rpsA (PA25_16940): 30S ribosomal protein S1 [K02945]
- rpsB (PA25_22740): 30S ribosomal protein S2 [K02967]
- rpsC (PA25_30120): 30S ribosomal protein S3 [K02982]
- rpsD (PA25_01810): 30S ribosomal protein S4 [K02986]
- rpsE (PA25_01750): 30S ribosomal protein S5 [K02988]
- rpsF (PA25_29690): 30S ribosomal protein S6 [K02990]
- rpsG (PA25_31050): 30S ribosomal protein S7 [K02992]
- rpsH (PA25_01720): 30S ribosomal protein S8 [K02994]
- rpsI (PA25_03020): 30S ribosomal protein S9 [K02996]
- rpsJ (PA25_30190): 30S ribosomal protein S10 [K02946]
- rpsK (PA25_01800): 30S ribosomal protein S11 [K02948]
- rpsL (PA25_31060): 30S ribosomal protein S12 [K02950]
- rpsM (PA25_01790): 30S ribosomal protein S13 [K02952]
- rpsN (PA25_01710): 30S ribosomal protein S14 [K02954]
- rpsO (PA25_08550): 30S ribosomal protein S15 [K02956]
- rpsP (PA25_21730): 30S ribosomal protein S16 [K02959]
- rpsQ (PA25_30090): 30S ribosomal protein S17 [K02961]
- rpsR (PA25_29670): 30S ribosomal protein S18 [K02963]
- rpsS (PA25_30140): 30S ribosomal protein S19 [K02965]
- rpsT (PA25_09180): 30S ribosomal protein S20 [K02968]
- rpsU (PA25_26730): 30S ribosomal protein S21 [K02970]
- rplA (PA25_31110): 50S ribosomal protein L1 [K02863]
- rplB (PA25_30150): 50S ribosomal protein L2 [K02886]
- rplC (PA25_30180): 50S ribosomal protein L3 [K02906]
- rplD (PA25_30170): 50S ribosomal protein L4 [K02926]
- rplE (PA25_01700): 50S ribosomal protein L5 [K02931]
- rplF (PA25_01730): 50S ribosomal protein L6 [K02933]
- rplL (PA25_31090): 50S ribosomal protein L7/L12 [K02935]
- rplI (PA25_29660): 50S ribosomal protein L9 [K02939]
- rplJ (PA25_31100): 50S ribosomal protein L10 [K02864]
- rplK (PA25_31120): 50S ribosomal protein L11 [K02867]
- rplM (PA25_03010): 50S ribosomal protein L13 [K02871]
- rplN (PA25_01680): 50S ribosomal protein L14 [K02874]
- rplO (PA25_01770): 50S ribosomal protein L15 [K02876]
- rplP (PA25_30110): 50S ribosomal protein L16 [K02878]
- rplQ (PA25_01830): 50S ribosomal protein L17 [K02879]
- rplR (PA25_01740): 50S ribosomal protein L18 [K02881]
- rplS (PA25_21700): 50S ribosomal protein L19 [K02884]
- rplT (PA25_18570): 50S ribosomal protein L20 [K02887]
- rplU (PA25_25740): 50S ribosomal protein L21 [K02888]
- rplV (PA25_30130): 50S ribosomal protein L22 [K02890]
- rplW (PA25_30160): 50S ribosomal protein L23 [K02892]
- rplX (PA25_01690): 50S ribosomal protein L24 [K02895]
- rplY (PA25_23800): 50S ribosomal protein L25 [K02897]
- rpmA (PA25_25730): 50S ribosomal protein L27 [K02899]
- rpmB (PA25_29070): 50S ribosomal protein L28 [K02902]
- rpmC (PA25_30100): 50S ribosomal protein L29 [K02904]
- rpmD (PA25_01760): 50S ribosomal protein L30 [K02907]
- rpmE (PA25_30920): 50S ribosomal protein L31 [K02909]
- rpmF (PA25_18820): 50S ribosomal protein L32 [K02911]
- rpmG (PA25_29060): 50S ribosomal protein L33 [K02913]
- rpmI (PA25_18580): 50S ribosomal protein L35 [K02916]
